Pathway: Sulfoquinovose metabolism - Synechococcus sp. KORDI-100
KEGG pathway synk00566
Organism: Synechococcus sp. KORDI-100 (Prokaryotes > Bacteria > Cyanobacteriota > Synechococcus)
Projected from a reference pathway through KEGG orthologs, so not all of it need apply to this organism.
Only part of this genome's gene assignments is listed here.

Sulfoquinovosyldiacylglycerol (SQDG) biosynthesis, glucose-1P => SQDG (module M01048, partly present):
Step 1: D-Glucose 1-phosphate => UDP-glucose. UTP + D-Glucose 1-phosphate <=> Diphosphate + UDP-glucose (R00289, EC 2.7.7.9). Catalysed by UTP---glucose-1-phosphate uridylyltransferase: KR100_14865.
Step 2: UDP-glucose => UDP-6-sulfoquinovose. UDP-glucose + Sulfite <=> UDP-6-sulfoquinovose + H2O (R05775, EC 3.13.1.1). Catalysed by UDP-sulfoquinovose synthase: KR100_01080.
Step 3: UDP-6-sulfoquinovose + 1,2-Diacyl-sn-glycerol => Sulfoquinovosyldiacylglycerol. Reaction R06867.

Further reactions:
- (2R)-3-Sulfolactate <=> 3-Sulfopyruvate. (2R)-3-Sulfolactate + NAD+ <=> 3-Sulfopyruvate + NADH + H+ (R07136, EC 1.1.1.37). Catalysed by malate dehydrogenase: KR100_02535.
